iCTH669 (Wheaties91/ctherm_tsacch_coculture): Central Metabolism
Organism: an organism or community that the file does not name
3 reactions and 15 genes.
The model file names no subsystems; reactions are grouped by the subsystem or pathway that their identifiers have in BiGG, VMH, KEGG or MetaCyc, so a group may be only a fragment of its pathway.

1. Pyruvate,phosphate dikinase (PPDK), EC 2.7.9.1
   AMP_c + H plus c + Phosphoenolpyruvate_c + PPi_c <=> ATP_c + Phosphate_c + Pyruvate_c  (cytosol)
   Genes: GenBank_pyruvate,_phosphate_dikinase_Clo1313_0949
   Rhea 10756, 10757, 10758, 10759; KEGG R00206; MetaNetX MNXR4389

2. Pyruvate-ferredoxin oxidoreductase (POR), EC 1.2.7.1, 1.2.7.-
   CoA_c + 2 Oxidizedferredoxin_c + Pyruvate_c => Acetyl CoA c + CO2_c + 2 Reducedferredoxin_c + H plus c  (cytosol)
   Genes: GenBank_pyruvate_flavodoxin/ferredoxin_oxidoreductase_domain_protein_Clo1313_0022 or GenBank_pyruvate_flavodoxin/ferredoxin_oxidoreductase_domain_protein_Clo1313_0384 or GenBank_pyruvate_ferredoxin/flavodoxin_oxidoreductase_Clo1313_0673 or GenBank_thiamine_pyrophosphate_TPP__binding_domain__containing_protein_Clo1313_0023 or GenBank_thiamine_pyrophosphate_TPP__binding_domain__containing_protein_Clo1313_0385 or GenBank_pyruvate_ferredoxin/flavodoxin_oxidoreductase,_delta_subunit_Clo1313_0021 or GenBank_pyruvate_ferredoxin/flavodoxin_oxidoreductase,_delta_subunit_Clo1313_0383 or GenBank_pyruvate/ketoisovalerate_oxidoreductase,_gamma_subunit_Clo1313_0020 or GenBank_pyruvate/ketoisovalerate_oxidoreductase,_gamma_subunit_Clo1313_0382 or GenBank_pyruvate_flavodoxin/ferredoxin_oxidoreductase_domain_protein_Clo1313_1354 or GenBank_Pyruvate/ketoisovalerate_oxidoreductase,_catalytic_domain_Clo1313_1356
   KEGG R01196; MetaNetX MNXR56605

3. 1,3-propanediol dehydrogenase (13PPDH), EC 1.1.1.202
   3 Hydroxypropanal c + H plus c + NADH_c => 1 3 Propanediol c + NAD_c  (cytosol)
   Genes: GenBank_iron__containing_alcohol_dehydrogenase_Clo1313_1827 or GenBank_iron__containing_alcohol_dehydrogenase_Clo1313_1798 or GenBank_iron__containing_alcohol_dehydrogenase_Clo1313_2130
   KEGG R03119

Genes: GenBank_pyruvate,_phosphate_dikinase_Clo1313_0949, GenBank_pyruvate_flavodoxin/ferredoxin_oxidoreductase_domain_protein_Clo1313_0022, GenBank_pyruvate_flavodoxin/ferredoxin_oxidoreductase_domain_protein_Clo1313_0384, GenBank_pyruvate_ferredoxin/flavodoxin_oxidoreductase_Clo1313_0673, GenBank_thiamine_pyrophosphate_TPP__binding_domain__containing_protein_Clo1313_0023, GenBank_thiamine_pyrophosphate_TPP__binding_domain__containing_protein_Clo1313_0385, GenBank_pyruvate_ferredoxin/flavodoxin_oxidoreductase,_delta_subunit_Clo1313_0021, GenBank_pyruvate_ferredoxin/flavodoxin_oxidoreductase,_delta_subunit_Clo1313_0383, GenBank_pyruvate/ketoisovalerate_oxidoreductase,_gamma_subunit_Clo1313_0020, GenBank_pyruvate/ketoisovalerate_oxidoreductase,_gamma_subunit_Clo1313_0382, GenBank_pyruvate_flavodoxin/ferredoxin_oxidoreductase_domain_protein_Clo1313_1354, GenBank_Pyruvate/ketoisovalerate_oxidoreductase,_catalytic_domain_Clo1313_1356, GenBank_iron__containing_alcohol_dehydrogenase_Clo1313_1827, GenBank_iron__containing_alcohol_dehydrogenase_Clo1313_1798, GenBank_iron__containing_alcohol_dehydrogenase_Clo1313_2130